Glycerophospholipid metabolism in Cutibacterium acnes ATCC 11828 (part 1 of 2)
Subsystem of AGORA2 Cutibacterium acnes ATCC 11828, a genome-scale metabolic model of Cutibacterium acnes ATCC 11828, version 2.01. It holds 161 reactions and 64 genes.

1. 2-Acyl-1-(1-alkenyl)-sn-glycero-3-phosphate hydrolase (AAGPH)
   2-Acyl-1-(1-Alkenyl)-Sn-Glycero-3-Phosphate + H2O <-> 1-Alkenyl-2-acylglycerol + 2 H+ + phosphate  (cytosol)
   Genes: WP_023269140.1

2. CDPcholine:1-alkenyl-2-acylglycerol cholinephosphotransferase (AAGCPT)
   1-Alkenyl-2-acylglycerol + CDPcholine <-> Choline plasmalogen + CMP + H+  (cytosol)
   Genes: WP_002521203.1

3. 1-tetradecanoyl-sn-glycerol 3-phosphate O-acyltransferase (n-C12:0) (AGPAT120), EC 2.3.1.51
   1-acyl-sn-glycerol 3-phosphate(2-) + Dodecanoyl-ACP (n-C12:0ACP) -> acyl carrier protein + 1,2-didodecanoyl-sn-glycerol 3-phosphate  (cytosol)
   Genes: WP_002513960.1 or WP_002513331.1 or TIIST44_RS03985 or WP_002514184.1 or TIIST44_RS07650 or TIIST44_RS10695

4. 2-methylbutanoyl-CoA[acyl-carrier-protein] transferase (2MBCOATA), EC 2.3.1.180
   2-methylbutanoyl-CoA(4-) + acyl carrier protein <-> 2-methylbutanoyl-ACP,2-methylbutyryl-ACP + CoA  (cytosol)
   Genes: TIIST44_RS09605

5. 14-methyl-hexa-decanoyl-ACP[acyl-carrier-protein] transferase (AIHPDCOATA), EC 2.3.1.180
   14-methyl-hexa-decanoyl-ACP + CoA <-> acyl carrier protein + fa12coa,Anteiso-C17:0 CoA Anteisoheptadecanoyl-CoA  (cytosol)
   Genes: TIIST44_RS09605

6. 12-methyl-tetra-decanoyl-ACP[acyl-carrier-protein] transferase (AIPDCOATA), EC 2.3.1.180
   12-methyl-tetra-decanoyl-ACP + CoA <-> acyl carrier protein + fa4coa,Anteiso-C15:0 CoA Anteisopentadecanoyl-CoA  (cytosol)
   Genes: TIIST44_RS09605

7. 2-methylpropionyl-CoA[acyl-carrier-protein] transferase (IBCOATA), EC 2.3.1.180
   acyl carrier protein + isobutyryl-CoA(4-) <-> 2-methylpropionyl-ACP,isobutyryl-ACP + CoA  (cytosol)
   Genes: TIIST44_RS09605

8. 14-methyl-pentadecanoyl-ACP[acyl-carrier-protein] transferase (IHDCOATA), EC 2.3.1.180
   14-methyl-pentadecanoyl-ACP + CoA <-> acyl carrier protein + fa6coa,Iso-C16:0 CoA Isohexadecanoyl-CoA  (cytosol)
   Genes: TIIST44_RS09605

9. 15-methyl-hexa-decanoyl-ACP[acyl-carrier-protein] transferase (IHPDCOATA), EC 2.3.1.180
   15-methyl-hexa-decanoyl-ACP + CoA <-> acyl carrier protein + fa11coa, Iso-C17:0 CoA Isoheptadecanoyl-CoA  (cytosol)
   Genes: TIIST44_RS09605

10. 13-methyl-tetra-decanoyl-ACP[acyl-carrier-protein] transferase (IPDCOATA), EC 2.3.1.180
   13-methyl-tetra-decanoyl-ACP + CoA <-> acyl carrier protein + fa3coa,Iso-C15:0 CoA Isopentadecanoyl-CoA  (cytosol)
   Genes: TIIST44_RS09605

11. 12-methyl-tridecanoyl-ACP[acyl-carrier-protein] transferase (ITDCOATA), EC 2.3.1.180
   12-methyl-tridecanoyl-ACP + CoA <-> acyl carrier protein + fa1coa,Iso-C14:0 CoA Isotetradecanoyl-CoA  (cytosol)
   Genes: TIIST44_RS09605

12. 3-methylbutanoyl-CoA[acyl-carrier-protein] transferase (IVCOATA), EC 2.3.1.180
   acyl carrier protein + Isovaleryl-CoA <-> 3-methylbutanoyl-ACP,isovaleryl-ACP + CoA  (cytosol)
   Genes: TIIST44_RS09605

13. hexadecanoyl-ACP[acyl-carrier-protein] transferase (PMTCOATA), EC 2.3.1.180
   CoA + Palmitoyl-ACP (n-C16:0ACP) <-> acyl carrier protein + Palmitoyl-CoA (n-C16:0CoA)  (cytosol)
   Genes: TIIST44_RS09605

14. stearyl-ACP[acyl-carrier-protein] transferase (STCOATA), EC 2.3.1.180
   CoA + Octadecanoyl-ACP (n-C18:0ACP) <-> acyl carrier protein + Stearoyl-CoA (n-C18:0CoA)  (cytosol)
   Genes: TIIST44_RS09605

15. tetradecanoyl-ACP[acyl-carrier-protein] transferase (TDCOATA), EC 2.3.1.180
   CoA + Myristoyl-ACP (n-C14:0ACP) <-> acyl carrier protein + Tetradecanoyl-CoA (n-C14:0CoA)  (cytosol)
   Genes: TIIST44_RS09605

16. myristoyl-1-acylglycerol-3-phosphate O-acyltransferase (ACOAAGPAT140), EC 2.3.1.51
   1-tetradecanoyl-sn-glycerol 3-phosphate + Tetradecanoyl-CoA (n-C14:0CoA) -> CoA + 1,2-ditetradecanoyl-sn-glycerol 3-phosphate  (cytosol)
   Genes: WP_002513960.1 or WP_002513331.1 or WP_002514184.1 or TIIST44_RS03985 or TIIST44_RS07650 or TIIST44_RS10695

17. CDP-diacylglycerol synthetase (n-C14:0) (DASYN140), EC 2.7.7.41
   CTP + H+ + 1,2-ditetradecanoyl-sn-glycerol 3-phosphate -> CDP-1,2-ditetradecanoylglycerol + Diphosphate  (cytosol)
   Genes: WP_002514330.1 or TIIST44_RS00585

18. Phosphatidylglycerol synthase (n-C14:0) (PGSA140), EC 2.7.8.5
   CDP-1,2-ditetradecanoylglycerol + Glycerol 3-phosphate -> CMP + H+ + Phosphatidylglycerophosphate (ditetradecanoyl, n-C14:0)  (cytosol)
   Genes: TIIST44_RS09485 or TIIST44_RS09115 or TIIST44_RS09110 or WP_002513711.1 or WP_002521664.1 or WP_002513638.1

19. stearoyl-1-acylglycerol-3-phosphate O-acyltransferase (ACOAAGPAT180), EC 2.3.1.51
   1-octadecanoyl-sn-glycerol 3-phosphate + Stearoyl-CoA (n-C18:0CoA) -> CoA + 1,2-dioctadecanoyl-sn-glycerol 3-phosphate  (cytosol)
   Genes: TIIST44_RS03985 or WP_002514184.1 or TIIST44_RS07650 or TIIST44_RS10695 or WP_002513960.1 or WP_002513331.1

20. CDP-diacylglycerol synthetase (n-C18:0) (DASYN180), EC 2.7.7.41
   CTP + H+ + 1,2-dioctadecanoyl-sn-glycerol 3-phosphate -> CDP-1,2-dioctadecanoylglycerol + Diphosphate  (cytosol)
   Genes: WP_002514330.1 or TIIST44_RS00585

21. Phosphatidylglycerol synthase (n-C18:0) (PGSA180), EC 2.7.8.5
   CDP-1,2-dioctadecanoylglycerol + Glycerol 3-phosphate -> CMP + H+ + Phosphatidylglycerophosphate (dioctadecanoyl, n-C18:0)  (cytosol)
   Genes: WP_002513638.1 or TIIST44_RS09110 or TIIST44_RS09485 or TIIST44_RS09115 or WP_002513711.1 or WP_002521664.1

22. phosphatidylglycerol phosphate phosphatase (n-C18:0) (PGPP180), EC 3.1.3.27
   H2O + Phosphatidylglycerophosphate (dioctadecanoyl, n-C18:0) -> Phosphatidylglycerol (dioctadecanoyl, n-C18:0) + phosphate  (cytosol)

23. stearoyl-cardiolipin synthase (CLPNS180), EC 2.7.8.-
   2 Phosphatidylglycerol (dioctadecanoyl, n-C18:0) <-> cardiolipin (tetraoctadecanoyl, n-C18:0) + Glycerol  (cytosol)
   Genes: TIIST44_RS01620

24. myristoyl-cardiolipin synthase (CLPNS140), EC 2.7.8.-
   2 Phosphatidylglycerol (ditetradecanoyl, n-C14:0) <-> cardiolipin (tetratetradecanoyl, n-C14:0) + Glycerol  (cytosol)
   Genes: TIIST44_RS01620

25. palmitoyl-cardiolipin synthase (CLPNS160), EC 2.7.8.-
   2 Phosphatidylglycerol (dihexadecanoyl, n-C16:0) <-> cardiolipin (tetrahexadecanoyl, n-C16:0) + Glycerol  (cytosol)
   Genes: TIIST44_RS01620

26. anteisopentadecanoyl-cardiolipin synthase (CLPNSAI15), EC 2.7.8.-
   2 Phosphatidylglycerol (12-methyl-tetradecanoyl, anteiso-C15) <-> cardiolipin (12-methyl-tetradecanoyl, anteiso-C15) + Glycerol  (cytosol)
   Genes: TIIST44_RS01620

27. anteisoheptadecanoyl-cardiolipin synthase (CLPNSAI17), EC 2.7.8.-
   2 Phosphatidylglycerol (14-methyl-hexadecanoyl, anteiso-C17) <-> cardiolipin (14-methyl-hexadecanoyl, anteiso-C17) + Glycerol  (cytosol)
   Genes: TIIST44_RS01620

28. isotetradecanoyl-cardiolipin synthase (CLPNSI14), EC 2.7.8.-
   2 Phosphatidylglycerol (12-methyltridecanoyl, iso-C14) <-> cardiolipin (12-methyl-tridecanoyl, iso-C14) + Glycerol  (cytosol)
   Genes: TIIST44_RS01620

29. isopentadecanoyl-cardiolipin synthase (CLPNSI15), EC 2.7.8.-
   2 Phosphatidylglycerol (13-methyltetradecanoyl, iso-C15) <-> cardiolipin (13-methyl-tetradecanoyl, iso-C15) + Glycerol  (cytosol)
   Genes: TIIST44_RS01620

30. isohexadecanoyl-cardiolipin synthase (CLPNSI16), EC 2.7.8.-
   2 Phosphatidylglycerol (14-methylpentadecanoyl, iso-C16) <-> cardiolipin (14-methyl-pentadecanoyl, iso-C16) + Glycerol  (cytosol)
   Genes: TIIST44_RS01620

31. isoheptadecanoyl-cardiolipin synthase (CLPNSI17), EC 2.7.8.-
   2 Phosphatidylglycerol (15-methyl-hexadecanoyl, iso-C17) <-> cardiolipin (15-methyl-hexadecanoyl, iso-C17) + Glycerol  (cytosol)
   Genes: TIIST44_RS01620

32. Glycerol Kinase (GLYK), EC 2.7.1.30
   ATP + Glycerol -> ADP + Glycerol 3-phosphate + H+  (cytosol)
   Genes: WP_002512652.1 or TIIST44_RS04320

33. glycerol-3-phosphate acyltransferase (C18:0) (G3PAT180), EC 2.3.1.15
   Glycerol 3-phosphate + Octadecanoyl-ACP (n-C18:0ACP) -> 1-octadecanoyl-sn-glycerol 3-phosphate + acyl carrier protein  (cytosol)

34. 1-octadecanoyl-sn-glycerol 3-phosphate O-acyltransferase (n-C18:0) (AGPAT180), EC 2.3.1.51
   1-octadecanoyl-sn-glycerol 3-phosphate + Octadecanoyl-ACP (n-C18:0ACP) -> acyl carrier protein + 1,2-dioctadecanoyl-sn-glycerol 3-phosphate  (cytosol)
   Genes: WP_002513960.1 or WP_002513331.1 or TIIST44_RS07650 or WP_002514184.1 or TIIST44_RS03985 or TIIST44_RS10695

35. Phosphatidate phosphatase (n-C18:0) (PAPA180), EC 3.1.3.4
   H2O + 1,2-dioctadecanoyl-sn-glycerol 3-phosphate -> 1,2-Diacyl-sn-glycerol (dioctadecanoyl, n-C18:0) + phosphate  (cytosol)

36. diacylglycerol kinase (n-C18:0) (DAGK180), EC 2.7.1.107
   1,2-Diacyl-sn-glycerol (dioctadecanoyl, n-C18:0) + ATP -> ADP + H+ + 1,2-dioctadecanoyl-sn-glycerol 3-phosphate  (cytosol)
   Genes: WP_002513622.1 or WP_002514670.1

37. Lysophospholipase L1 (2-acylglycerophosphotidate, n-C18:0) (LPLIPAL1A180), EC 3.1.1.5
   1-octadecanoyl-sn-glycerol 3-phosphate + H2O -> Glycerol 3-phosphate + H+ + octadecanoate (n-C18:0)  (cytosol)
   Genes: (WP_014604145.1 or WP_002514573.1 or TIIST44_RS02630 or WP_002522042.1 or TIIST44_RS11340) or (TIIST44_RS03430 or TIIST44_RS00110)

38. anteisoheptadecanoyl-glycerol-3-phosphate O-acyltransferase (G3PATAI17), EC 2.3.1.15
   fa12coa,Anteiso-C17:0 CoA Anteisoheptadecanoyl-CoA + Glycerol 3-phosphate -> 1-anteisoheptadecanoyl-sn-glycerol 3-phosphate (14-methyl-hexadecanoyl, anteiso-C17) + CoA  (cytosol)

39. anteisoheptadecanoyl-1-acylglycerol-3-phosphate O-acyltransferase (ACOAAGPATAI17), EC 2.3.1.51
   1-anteisoheptadecanoyl-sn-glycerol 3-phosphate (14-methyl-hexadecanoyl, anteiso-C17) + fa12coa,Anteiso-C17:0 CoA Anteisoheptadecanoyl-CoA -> CoA + 1,2-dianteisoheptadecanoyl-sn-glycerol 3-phosphate (14-methyl-hexadecanoyl, anteiso-C17)  (cytosol)
   Genes: WP_002514184.1 or TIIST44_RS07650 or TIIST44_RS03985 or TIIST44_RS10695 or WP_002513331.1 or WP_002513960.1

40. anteisoheptadecanoyl-phosphatidate cytidylyltransferase (DASYNAI17), EC 2.7.7.41
   CTP + H+ + 1,2-dianteisoheptadecanoyl-sn-glycerol 3-phosphate (14-methyl-hexadecanoyl, anteiso-C17) -> CDP-1,2-dianteisoheptadecanoylglycerol (14-methyl-hexadecanoyl, anteiso-C17) + Diphosphate  (cytosol)
   Genes: WP_002514330.1 or TIIST44_RS00585

41. anteisoheptadecanoyl-CDPdiacylglycerolsn-glycerol-3-phosphate 3-phosphatidyltransferase (PGSAAI17), EC 2.7.8.5
   CDP-1,2-dianteisoheptadecanoylglycerol (14-methyl-hexadecanoyl, anteiso-C17) + Glycerol 3-phosphate -> CMP + H+ + Phosphatidylglycerophosphate (14-methyl-hexadecanoyl, anteiso-C17)  (cytosol)
   Genes: WP_002513638.1 or WP_002521664.1 or WP_002513711.1 or TIIST44_RS09485 or TIIST44_RS09115 or TIIST44_RS09110

42. anteisoheptadecanoyl-Phosphatidylglycerophosphate phosphohydrolase (PGPPAI17), EC 3.1.3.27
   H2O + Phosphatidylglycerophosphate (14-methyl-hexadecanoyl, anteiso-C17) -> Phosphatidylglycerol (14-methyl-hexadecanoyl, anteiso-C17) + phosphate  (cytosol)

43. anteisoheptadecanoyl-CDPdiacylglycerol-serine O-phosphatidyltransferase (PSSAAI17), EC 2.7.8.8
   CDP-1,2-dianteisoheptadecanoylglycerol (14-methyl-hexadecanoyl, anteiso-C17) + L-serine -> CMP + H+ + Phosphatidylserine (14-methyl-hexadecanoyl, anteiso-C17)  (cytosol)

44. anteisoheptadecanoyl-phosphatidylserine decarboxylase (PSDAI17), EC 4.1.1.65
   H+ + Phosphatidylserine (14-methyl-hexadecanoyl, anteiso-C17) -> CO2 + Phosphatidylethanolamine (14-methyl-hexadecanoyl, anteiso-C17)  (cytosol)

45. anteisoheptadecanoyl-phosphatidic acid phosphatase (PAAI17P), EC 3.1.3.4
   H2O + 1,2-dianteisoheptadecanoyl-sn-glycerol 3-phosphate (14-methyl-hexadecanoyl, anteiso-C17) -> 1,2-Dianteisoheptadecanoyl-sn-glycerol + phosphate  (cytosol)

46. anteisoheptadecanoyl-UDP-glucosyltransferase (monoglucosyl) (AIHDUDPMG)
   1,2-Dianteisoheptadecanoyl-sn-glycerol + UDPglucose <-> H+ + Monoglucosyl-1,2 dianteisoheptadecanoylglycerol + UDP  (cytosol)

47. anteisoheptadecanoyl-UDP-glucosyltransferase (diglucosyl) (AIHDUPDG)
   Monoglucosyl-1,2 dianteisoheptadecanoylglycerol + UDPglucose <-> Diglucosyl-1,2 dianteisoheptadecanoylglycerol + H+ + UDP  (cytosol)

48. anteisoheptadecanoyl-Diacylglycerol kinase (IAHDGK), EC 2.7.1.107
   1,2-Dianteisoheptadecanoyl-sn-glycerol + ATP -> ADP + H+ + 1,2-dianteisoheptadecanoyl-sn-glycerol 3-phosphate (14-methyl-hexadecanoyl, anteiso-C17)  (cytosol)
   Genes: WP_002513622.1 or WP_002514670.1

49. isoheptadecanoyl-glycerol-3-phosphate O-acyltransferase (G3PATI17), EC 2.3.1.15
   Glycerol 3-phosphate + fa11coa, Iso-C17:0 CoA Isoheptadecanoyl-CoA -> 1-isoheptadecanoyl-sn-glycerol 3-phosphate (15-methyl-hexadecanoyl, iso-C17) + CoA  (cytosol)

50. isoheptadecanoyl-1-acylglycerol-3-phosphate O-acyltransferase (ACOAAGPATI17), EC 2.3.1.51
   1-isoheptadecanoyl-sn-glycerol 3-phosphate (15-methyl-hexadecanoyl, iso-C17) + fa11coa, Iso-C17:0 CoA Isoheptadecanoyl-CoA -> CoA + 1,2-diisoheptadecanoyl-sn-glycerol 3-phosphate (15-methyl-hexadecanoyl, iso-C17)  (cytosol)
   Genes: WP_002513331.1 or WP_002513960.1 or TIIST44_RS10695 or TIIST44_RS03985 or WP_002514184.1 or TIIST44_RS07650

51. isoheptadecanoyl-phosphatidate cytidylyltransferase (DASYNI17), EC 2.7.7.41
   CTP + H+ + 1,2-diisoheptadecanoyl-sn-glycerol 3-phosphate (15-methyl-hexadecanoyl, iso-C17) -> CDP-1,2-diisoheptadecanoylglycerol (15-methyl-hexadecanoyl, iso-C17) + Diphosphate  (cytosol)
   Genes: WP_002514330.1 or TIIST44_RS00585

52. isoheptadecanoyl-CDPdiacylglycerolsn-glycerol-3-phosphate 3-phosphatidyltransferase (PGSAI17), EC 2.7.8.5
   CDP-1,2-diisoheptadecanoylglycerol (15-methyl-hexadecanoyl, iso-C17) + Glycerol 3-phosphate -> CMP + H+ + Phosphatidylglycerophosphate (15-methyl-hexadecanoyl, iso-C17)  (cytosol)
   Genes: WP_002521664.1 or WP_002513711.1 or TIIST44_RS09110 or TIIST44_RS09485 or TIIST44_RS09115 or WP_002513638.1

53. isoheptadecanoyl-Phosphatidylglycerophosphate phosphohydrolase (PGPPI17), EC 3.1.3.27
   H2O + Phosphatidylglycerophosphate (15-methyl-hexadecanoyl, iso-C17) -> Phosphatidylglycerol (15-methyl-hexadecanoyl, iso-C17) + phosphate  (cytosol)

54. isoheptadecanoyl-CDPdiacylglycerol-serine O-phosphatidyltransferase (PSSAI17), EC 2.7.8.8
   CDP-1,2-diisoheptadecanoylglycerol (15-methyl-hexadecanoyl, iso-C17) + L-serine -> CMP + H+ + Phosphatidylserine (15-methyl-hexadecanoyl, iso-C17)  (cytosol)

55. isoheptadecanoyl-phosphatidylserine decarboxylase (PSDI17), EC 4.1.1.65
   H+ + Phosphatidylserine (15-methyl-hexadecanoyl, iso-C17) -> CO2 + Phosphatidylethanolamine (15-methyl-hexadecanoyl, iso-C17)  (cytosol)

56. isoheptadecanoyl-phosphatidic acid phosphatase (PAI17P), EC 3.1.3.4
   H2O + 1,2-diisoheptadecanoyl-sn-glycerol 3-phosphate (15-methyl-hexadecanoyl, iso-C17) -> 1,2-Diisoheptadecanoyl-sn-glycerol + phosphate  (cytosol)

57. isoheptadecanoyl-Diacylglycerol kinase (IHDGK), EC 2.7.1.107
   1,2-Diisoheptadecanoyl-sn-glycerol + ATP -> ADP + H+ + 1,2-diisoheptadecanoyl-sn-glycerol 3-phosphate (15-methyl-hexadecanoyl, iso-C17)  (cytosol)
   Genes: WP_002514670.1 or WP_002513622.1

58. glycerol-3-phosphate cytidylyltransferase (G3PCT), EC 2.7.7.39
   CTP + Glycerol 3-phosphate + H+ -> CDPglycerol + Diphosphate  (cytosol)

59. Glycerol-3-Phosphate Dehydrogenase (NAD) (G3PD1), EC 1.1.1.94
   Glycerol 3-phosphate + NAD+ <-> Dihydroxyacetone phosphate + H+ + NADH  (cytosol)
   Genes: (TIIST44_RS04375 or TIIST44_RS04705 or TIIST44_RS04700) or (TIIST44_RS04375 or TIIST44_RS04700 or TIIST44_RS04705)

60. Alkaline Phosphatase (ALKP), EC 3.1.3.1
   Dihydroxyacetone phosphate + H2O -> glycerone + phosphate  (cytosol)
   Genes: WP_002512768.1 or WP_002512860.1 or WP_002513310.1 or WP_002512678.1

61. dihydroxyacetone kinase (DHAK), EC 2.7.1.29
   ATP + glycerone -> ADP + Dihydroxyacetone phosphate + H+  (cytosol)
   Genes: TIIST44_RS11240

62. glycerol-3-phosphate dehydrogenase (NADP) (G3PD2), EC 1.1.1.94
   Glycerol 3-phosphate + NADP+ -> Dihydroxyacetone phosphate + H+ + NADPH  (cytosol)
   Genes: (TIIST44_RS04705 or TIIST44_RS04700 or TIIST44_RS04375) or (TIIST44_RS04375 or TIIST44_RS04700 or TIIST44_RS04705)

63. glycerol-3-phosphate dehydrogenase (ubiquinone-8) (G3PD5), EC 1.1.99.5
   Glycerol 3-phosphate + Ubiquinone-8 -> Dihydroxyacetone phosphate + Ubiquinol-8  (cytosol)
   Genes: WP_002514197.1 or WP_002512663.1

64. glycerol-3-phosphate dehydrogenase (menaquinone-8) (G3PD6), EC 1.1.99.5
   Glycerol 3-phosphate + Menaquinone 8 -> Dihydroxyacetone phosphate + Menaquinol 8  (cytosol)
   Genes: TIIST44_RS04045 and (TIIST44_RS04040 or WP_014604256.1)

65. glycerol-3-phosphate dehydrogenase (demethylmenaquinone-8) (G3PD7), EC 1.1.99.5
   2-Demethylmenaquinone 8 + Glycerol 3-phosphate -> 2-Demethylmenaquinol 8 + Dihydroxyacetone phosphate  (cytosol)
   Genes: TIIST44_RS04045 and (WP_014604256.1 or TIIST44_RS04040)

66. glycerol 3 phosphate dehydrogenase FAD irreversible (G3PD8i)
   FAD + Glycerol 3-phosphate -> Dihydroxyacetone phosphate + FADH2  (cytosol)
   Genes: (WP_014604256.1 or TIIST44_RS04040) or TIIST44_RS04045 or (WP_002512663.1 or WP_002514197.1)

67. Phosphatidylglycerol synthase (n-C12:0) (PGSA120), EC 2.7.8.5
   CDP-1,2-didodecanoylglycerol + Glycerol 3-phosphate -> CMP + H+ + Phosphatidylglycerophosphate (didodecanoyl, n-C12:0)  (cytosol)
   Genes: WP_002513638.1 or WP_002521664.1 or WP_002513711.1 or TIIST44_RS09115 or TIIST44_RS09485 or TIIST44_RS09110

68. Phosphatidylglycerol synthase (n-C14:1) (PGSA141), EC 2.7.8.5
   CDP-1,2-ditetradec-7-enoylglycerol + Glycerol 3-phosphate -> CMP + H+ + Phosphatidylglycerophosphate (ditetradec-7-enoyl, n-C14:1)  (cytosol)
   Genes: WP_002513711.1 or WP_002521664.1 or TIIST44_RS09485 or TIIST44_RS09110 or TIIST44_RS09115 or WP_002513638.1

69. Phosphatidylglycerol synthase (n-C16:0) (PGSA160), EC 2.7.8.5
   CDP-1,2-dihexadecanoylglycerol + Glycerol 3-phosphate -> CMP + H+ + Phosphatidylglycerophosphate (dihexadecanoyl, n-C16:0)  (cytosol)
   Genes: WP_002513711.1 or WP_002521664.1 or TIIST44_RS09485 or TIIST44_RS09110 or TIIST44_RS09115 or WP_002513638.1

70. Phosphatidylglycerol synthase (n-C16:1) (PGSA161), EC 2.7.8.5
   CDP-1,2-dihexadec-9-enoylglycerol + Glycerol 3-phosphate -> CMP + H+ + Phosphatidylglycerophosphate (dihexadec-9-enoyl, n-C16:1)  (cytosol)
   Genes: WP_002513638.1 or WP_002513711.1 or WP_002521664.1 or TIIST44_RS09485 or TIIST44_RS09110 or TIIST44_RS09115

71. Phosphatidylglycerol synthase (n-C18:1) (PGSA181), EC 2.7.8.5
   CDP-1,2-dioctadec-11-enoylglycerol + Glycerol 3-phosphate -> CMP + H+ + Phosphatidylglycerophosphate (dioctadec-11-enoyl, n-C18:1)  (cytosol)
   Genes: WP_002513638.1 or TIIST44_RS09485 or TIIST44_RS09115 or TIIST44_RS09110 or WP_002521664.1 or WP_002513711.1

72. anteisopentadecanoyl-CDPdiacylglycerolsn-glycerol-3-phosphate 3-phosphatidyltransferase (PGSAAI15), EC 2.7.8.5
   CDP-1,2-dianteisopentadecanoylglycerol (12-methyl-tetradecanoyl, anteiso-C15) + Glycerol 3-phosphate -> CMP + H+ + Phosphatidylglycerophosphate (12-methyl-tetradecanoyl, anteiso-C15)  (cytosol)
   Genes: WP_002513638.1 or WP_002521664.1 or WP_002513711.1 or TIIST44_RS09110 or TIIST44_RS09485 or TIIST44_RS09115

73. isotetradecanoyl-CDPdiacylglycerolsn-glycerol-3-phosphate 3-phosphatidyltransferase (PGSAI14), EC 2.7.8.5
   CDP-1,2-diisotetradecanoylglycerol (12-methyl-tridecanoyl, iso-C14) + Glycerol 3-phosphate -> CMP + H+ + Phosphatidylglycerophosphate (12-methyltridecanoyl, iso-C14)  (cytosol)
   Genes: TIIST44_RS09485 or TIIST44_RS09110 or TIIST44_RS09115 or WP_002521664.1 or WP_002513711.1 or WP_002513638.1

74. isopentadecanoyl-CDPdiacylglycerolsn-glycerol-3-phosphate 3-phosphatidyltransferase (PGSAI15), EC 2.7.8.5
   CDP-1,2-diisopentadecanoylglycerol (13-methyl-tetradecanoyl, iso-C15) + Glycerol 3-phosphate -> CMP + H+ + Phosphatidylglycerophosphate (13-methyltetradecanoyl, iso-C15)  (cytosol)
   Genes: WP_002521664.1 or WP_002513711.1 or TIIST44_RS09115 or TIIST44_RS09485 or TIIST44_RS09110 or WP_002513638.1

75. isohexadecanoyl-CDPdiacylglycerolsn-glycerol-3-phosphate 3-phosphatidyltransferase (PGSAI16), EC 2.7.8.5
   CDP-1,2-diisohexadecanoylglycerol (14-methyl-pentadecanoyl, iso-C16) + Glycerol 3-phosphate -> CMP + H+ + Phosphatidylglycerophosphate (14-methylpentadecanoyl, iso-C16)  (cytosol)
   Genes: WP_002513638.1 or TIIST44_RS09110 or TIIST44_RS09485 or TIIST44_RS09115 or WP_002513711.1 or WP_002521664.1

76. Phosphatidylserine syntase (n-C18:0) (PSSA180), EC 2.7.8.8
   CDP-1,2-dioctadecanoylglycerol + L-serine -> CMP + H+ + phosphatidylserine (dioctadecanoyl, n-C18:0)  (cytosol)

77. Phosphatidylserine decarboxylase (n-C18:0) (PSD180), EC 4.1.1.65
   H+ + phosphatidylserine (dioctadecanoyl, n-C18:0) -> CO2 + phosphatidylethanolamine (dioctadecanoyl, n-C18:0)  (cytosol)

78. palmitoyl-1-acylglycerol-3-phosphate O-acyltransferase (ACOAAGPAT160), EC 2.3.1.51
   1-hexadecanoyl-sn-glycerol 3-phosphate + Palmitoyl-CoA (n-C16:0CoA) -> CoA + 1,2-dihexadecanoyl-sn-glycerol 3-phosphate  (cytosol)
   Genes: WP_002514184.1 or TIIST44_RS03985 or TIIST44_RS07650 or TIIST44_RS10695 or WP_002513331.1 or WP_002513960.1

79. CDP-diacylglycerol synthetase (n-C16:0) (DASYN160), EC 2.7.7.41
   CTP + H+ + 1,2-dihexadecanoyl-sn-glycerol 3-phosphate -> CDP-1,2-dihexadecanoylglycerol + Diphosphate  (cytosol)
   Genes: TIIST44_RS00585 or WP_002514330.1

80. isotetradecanoyl-1-acylglycerol-3-phosphate O-acyltransferase (ACOAAGPATI14), EC 2.3.1.51
   1-isotetradecanoyl-sn-glycerol 3-phosphate (12-methyl-tridecanoyl, iso-C14) + fa1coa,Iso-C14:0 CoA Isotetradecanoyl-CoA -> CoA + H+ + 1,2-diisotetradecanoyl-sn-glycerol 3-phosphate (12-methyl-tridecanoyl, iso-C14)  (cytosol)
   Genes: WP_002513331.1 or WP_002513960.1 or TIIST44_RS10695 or TIIST44_RS07650 or WP_002514184.1 or TIIST44_RS03985

81. isotetradecanoyl-phosphatidate cytidylyltransferase (DASYNI14), EC 2.7.7.41
   CTP + H+ + 1,2-diisotetradecanoyl-sn-glycerol 3-phosphate (12-methyl-tridecanoyl, iso-C14) -> CDP-1,2-diisotetradecanoylglycerol (12-methyl-tridecanoyl, iso-C14) + Diphosphate  (cytosol)
   Genes: TIIST44_RS00585 or WP_002514330.1

82. isopentadecanoyl-1-acylglycerol-3-phosphate O-acyltransferase (ACOAAGPATI15), EC 2.3.1.51
   1-isopentadecanoyl-sn-glycerol 3-phosphate (13-methyl-tetradecanoyl, iso-C15) + fa3coa,Iso-C15:0 CoA Isopentadecanoyl-CoA -> CoA + H+ + 1,2-diisopentadecanoyl-sn-glycerol 3-phosphate (13-methyl-tetradecanoyl, iso-C15)  (cytosol)
   Genes: WP_002513331.1 or WP_002513960.1 or TIIST44_RS10695 or WP_002514184.1 or TIIST44_RS03985 or TIIST44_RS07650

83. isopentadecanoyl-phosphatidate cytidylyltransferase (DASYNI15), EC 2.7.7.41
   CTP + H+ + 1,2-diisopentadecanoyl-sn-glycerol 3-phosphate (13-methyl-tetradecanoyl, iso-C15) -> CDP-1,2-diisopentadecanoylglycerol (13-methyl-tetradecanoyl, iso-C15) + Diphosphate  (cytosol)
   Genes: TIIST44_RS00585 or WP_002514330.1

84. isohexadecanoyl-1-acylglycerol-3-phosphate O-acyltransferase (ACOAAGPATI16), EC 2.3.1.51
   1-isohexadecanoyl-sn-glycerol 3-phosphate (14-methyl-pentadecanoyl, iso-C16) + fa6coa,Iso-C16:0 CoA Isohexadecanoyl-CoA -> CoA + H+ + 1,2-diisohexadecanoyl-sn-glycerol 3-phosphate (14-methyl-pentadecanoyl, iso-C16)  (cytosol)
   Genes: TIIST44_RS10695 or TIIST44_RS03985 or WP_002514184.1 or TIIST44_RS07650 or WP_002513331.1 or WP_002513960.1

85. isohexadecanoyl-phosphatidate cytidylyltransferase (DASYNI16), EC 2.7.7.41
   CTP + H+ + 1,2-diisohexadecanoyl-sn-glycerol 3-phosphate (14-methyl-pentadecanoyl, iso-C16) -> CDP-1,2-diisohexadecanoylglycerol (14-methyl-pentadecanoyl, iso-C16) + Diphosphate  (cytosol)
   Genes: TIIST44_RS00585 or WP_002514330.1

86. anteisopentadecanoyl-1-acylglycerol-3-phosphate O-acyltransferase (ACOAAGPATAI15), EC 2.3.1.51
   1-anteisopentadecanoyl-sn-glycerol 3-phosphate (12-methyl-tetradecanoyl, anteiso-C15) + fa4coa,Anteiso-C15:0 CoA Anteisopentadecanoyl-CoA -> CoA + H+ + 1,2-dianteisopentadecanoyl-sn-glycerol 3-phosphate (12-methyl-tetradecanoyl, anteiso-C15)  (cytosol)
   Genes: WP_002513331.1 or WP_002513960.1 or TIIST44_RS10695 or WP_002514184.1 or TIIST44_RS03985 or TIIST44_RS07650